Model Exported from COBRA Toolbox (emilpaulitz/PCM): starch degradation
Organism: an organism or community that the file does not name
16 reactions and 9 genes.

1. disproportionating enzyme, EC 2.4.1.25
   0.0258515 prot_G01491 + 2 Starch, X+3 glucose units -> Glucose + Starch, X+5 glucose units  (chloroplast)
   Genes: ATTul_0_5G63090
   KEGG R06069

2. amylase, EC 3.2.1.1, 3.2.1.2
   H2O, water + 0.0181851 prot_G00067 + 0.0115803 prot_G00952 + Starch, X+5 glucose units -> Maltose + Starch, X+3 glucose units  (chloroplast)
   Genes: ATTul_0_1G62590 and ATTul_0_3G32970
   KEGG R06159

3. disproportionating enzyme, EC 2.4.1.25
   Maltose + 11.5338 prot_G01491 + Starch, X+1 glucose units -> Glucose + Starch, X+2 glucose units  (chloroplast)
   Genes: ATTul_0_5G63090
   KEGG R06069

4. disproportionating enzyme, EC 2.4.1.25
   Maltose + 11.5338 prot_G01491 + Starch, X+2 glucose units -> Glucose + Starch, X+3 glucose units  (chloroplast)
   Genes: ATTul_0_5G63090
   KEGG R06069

5. amylase, EC 3.2.1.1, 3.2.1.2
   H2O, water + 0.0181851 prot_G00067 + 0.0115803 prot_G00952 + Starch, X+3 glucose units -> Maltose + Starch, X+1 glucose units  (chloroplast)
   Genes: ATTul_0_1G62590 and ATTul_0_3G32970
   KEGG R06159

6. amylase, EC 3.2.1.1, 3.2.1.2
   H2O, water + 0.0181851 prot_G00067 + 0.0111966 prot_G01011 + Starch, X+3 glucose units -> Maltose + Starch, X+1 glucose units  (chloroplast)
   Genes: ATTul_0_1G62590 and ATTul_0_4G10790
   KEGG R06159

7. amylase, EC 3.2.1.1, 3.2.1.2
   H2O, water + 0.0181851 prot_G00067 + 0.0144462 prot_Q8L762 + Starch, X+3 glucose units -> Maltose + Starch, X+1 glucose units  (chloroplast)
   Genes: ATTul_0_1G62590 and At2g32290
   KEGG R06159

8. amylase, EC 3.2.1.1, 3.2.1.2
   H2O, water + 0.0181851 prot_G00067 + 0.0121664 prot_P25853 + Starch, X+3 glucose units -> Maltose + Starch, X+1 glucose units  (chloroplast)
   Genes: ATTul_0_1G62590 and At4g15210
   KEGG R06159

9. amylase, EC 3.2.1.1, 3.2.1.2
   H2O, water + 0.0181851 prot_G00067 + 0.0133145 prot_O23553 + Starch, X+3 glucose units -> Maltose + Starch, X+1 glucose units  (chloroplast)
   Genes: ATTul_0_1G62590 and At4g17090
   KEGG R06159

10. amylase, EC 3.2.1.1, 3.2.1.2
   H2O, water + 0.0181851 prot_G00067 + 0.0126478 prot_Q8VYW2 + Starch, X+3 glucose units -> Maltose + Starch, X+1 glucose units  (chloroplast)
   Genes: ATTul_0_1G62590 and At5g18670
   KEGG R06159

11. (starch) phosphorylase, EC 3.2.1.1, 2.4.1.1
   Orthophosphate + 0.272883 prot_G00067 + 0.309883 prot_Q9SD76 + Starch, X+2 glucose units -> Glucose 1-phosphate + Starch, X+1 glucose units  (chloroplast)
   Genes: ATTul_0_1G62590 and At3g46970

12. amylase, EC 3.2.1.1, 3.2.1.2
   H2O, water + 0.0181851 prot_G00067 + 0.0111966 prot_G01011 + Starch, X+5 glucose units -> Maltose + Starch, X+3 glucose units  (chloroplast)
   Genes: ATTul_0_1G62590 and ATTul_0_4G10790
   KEGG R06159

13. amylase, EC 3.2.1.1, 3.2.1.2
   H2O, water + 0.0181851 prot_G00067 + 0.0144462 prot_Q8L762 + Starch, X+5 glucose units -> Maltose + Starch, X+3 glucose units  (chloroplast)
   Genes: ATTul_0_1G62590 and At2g32290
   KEGG R06159

14. amylase, EC 3.2.1.1, 3.2.1.2
   H2O, water + 0.0181851 prot_G00067 + 0.0121664 prot_P25853 + Starch, X+5 glucose units -> Maltose + Starch, X+3 glucose units  (chloroplast)
   Genes: ATTul_0_1G62590 and At4g15210
   KEGG R06159

15. amylase, EC 3.2.1.1, 3.2.1.2
   H2O, water + 0.0181851 prot_G00067 + 0.0133145 prot_O23553 + Starch, X+5 glucose units -> Maltose + Starch, X+3 glucose units  (chloroplast)
   Genes: ATTul_0_1G62590 and At4g17090
   KEGG R06159

16. amylase, EC 3.2.1.1, 3.2.1.2
   H2O, water + 0.0181851 prot_G00067 + 0.0126478 prot_Q8VYW2 + Starch, X+5 glucose units -> Maltose + Starch, X+3 glucose units  (chloroplast)
   Genes: ATTul_0_1G62590 and At5g18670
   KEGG R06159

Genes: ATTul_0_5G63090, ATTul_0_1G62590, At3g46970, ATTul_0_3G32970, ATTul_0_4G10790, At2g32290, At4g15210, At4g17090, At5g18670